Pathway: Metabolic pathways - Sphaerotilus microaerophilus (part 7 of 9)
KEGG pathway smio01100
Organism: Sphaerotilus microaerophilus (Prokaryotes > Bacteria > Betaproteobacteria > Sphaerotilus)
Projected from a reference pathway through KEGG orthologs, so not all of it need apply to this organism.

Further reactions
* Methylmalonate <=> (R)-Methylmalonyl-CoA. Methylmalonate + CoA + ATP <=> (R)-Methylmalonyl-CoA + AMP + Diphosphate (R03383, EC 6.2.1.-). Catalysed by malonyl-CoA/methylmalonyl-CoA synthetase: CATMQ487_42910.
* Propanoyl-CoA <=> 2-Methylacetoacetyl-CoA. Propanoyl-CoA + Acetyl-CoA <=> CoA + 2-Methylacetoacetyl-CoA (R00927, EC 2.3.1.16). Catalysed by acetyl-CoA acyltransferase: CATMQ487_08360, CATMQ487_24140, CATMQ487_32020, atoB.
* 2,5-Dichloro-4-oxohex-2-enedioate <=> 2,5-Dichloro-carboxymethylenebut-2-en-4-olide. 2,5-Dichloro-carboxymethylenebut-2-en-4-olide + H2O <=> 2,5-Dichloro-4-oxohex-2-enedioate (R06835, EC 3.1.1.45). Catalysed by carboxymethylenebutenolidase: CATMQ487_50100.
* L-Glutamate <=> L-Glutamine. L-Glutamine + H2O <=> L-Glutamate + Ammonia (R00256, EC 6.3.5.5). Catalysed by carbamoyl-phosphate synthase large subunit: carB; carbamoyl-phosphate synthase small subunit: carA.
* L-Glutamate <=> D-Glutamate (R00260, EC 5.1.1.3). Catalysed by glutamate racemase: murI (CATMQ487_24610).
* 2-Oxoglutarate <=> L-Glutamate. 2 L-Glutamate + NADP+ <=> L-Glutamine + 2-Oxoglutarate + NADPH + H+ (R00114, EC 1.4.1.13). Catalysed by glutamate synthase (NADPH) large chain: CATMQ487_13900; glutamate synthase (NADPH) small chain: gltD.
* L-Glutamate <=> (S)-1-Pyrroline-5-carboxylate. (S)-1-Pyrroline-5-carboxylate + NAD+ + 2 H2O <=> L-Glutamate + NADH + H+ (R00707, EC 1.2.1.88). Catalysed by RHH-type transcriptional regulator, proline utilization regulon repressor / proline dehydrogenase / delta 1-pyrroline-5-carboxylate dehydrogenase: CATMQ487_29170.
* 2-Oxoglutarate <=> L-Glutamate. L-Glutamate + NAD+ + H2O <=> 2-Oxoglutarate + Ammonia + NADH + H+ (R00243, EC 1.4.1.3). Catalysed by glutamate dehydrogenase (NAD(P)+): gdhA.
* 2-Hydroxy-3-oxopropanoate <=> 2-Dehydro-3-deoxy-D-glucarate. 2-Hydroxy-3-oxopropanoate + Pyruvate <=> 2-Dehydro-3-deoxy-D-glucarate (R03277, EC 4.1.2.20). Catalysed by 2-dehydro-3-deoxyglucarate aldolase: garL (CATMQ487_42450).
* Glyoxylate <=> Glycolate. Glycolate + NADP+ <=> Glyoxylate + NADPH + H+ (R00465, EC 1.1.1.79). Catalysed by glyoxylate/hydroxypyruvate/2-ketogluconate reductase: CATMQ487_36060; glyoxylate/hydroxypyruvate reductase: CATMQ487_05860.
* L-erythro-4-Hydroxyglutamate <=> L-1-Pyrroline-3-hydroxy-5-carboxylate. L-1-Pyrroline-3-hydroxy-5-carboxylate + NAD+ + 2 H2O <=> L-erythro-4-Hydroxyglutamate + NADH + H+ (R04444, EC 1.2.1.88). Catalysed by RHH-type transcriptional regulator, proline utilization regulon repressor / proline dehydrogenase / delta 1-pyrroline-5-carboxylate dehydrogenase: CATMQ487_29170.
* L-erythro-4-Hydroxyglutamate <=> L-1-Pyrroline-3-hydroxy-5-carboxylate. L-1-Pyrroline-3-hydroxy-5-carboxylate + NADP+ + 2 H2O <=> L-erythro-4-Hydroxyglutamate + NADPH + H+ (R04445, EC 1.2.1.88). Catalysed by RHH-type transcriptional regulator, proline utilization regulon repressor / proline dehydrogenase / delta 1-pyrroline-5-carboxylate dehydrogenase: CATMQ487_29170.
* L-erythro-4-Hydroxyglutamate <=> L-4-Hydroxyglutamate semialdehyde. L-erythro-4-Hydroxyglutamate + NADH + H+ <=> L-4-Hydroxyglutamate semialdehyde + NAD+ + H2O (R05051, EC 1.2.1.88). Catalysed by RHH-type transcriptional regulator, proline utilization regulon repressor / proline dehydrogenase / delta 1-pyrroline-5-carboxylate dehydrogenase: CATMQ487_29170.
* (4R)-4-Hydroxy-2-oxoglutarate <=> L-erythro-4-Hydroxyglutamate. D-Aspartate + (4R)-4-Hydroxy-2-oxoglutarate <=> Oxaloacetate + L-erythro-4-Hydroxyglutamate (R05053, EC 2.6.1.21). Catalysed by D-alanine transaminase: CATMQ487_03120.
* Glyoxylate <=> Glycolate. Glycolate + Acceptor <=> Glyoxylate + Reduced acceptor (R00476, EC 1.1.99.14). Catalysed by glycolate dehydrogenase FAD-linked subunit: glcD; glycolate dehydrogenase FAD-binding subunit: glcE; glycolate dehydrogenase iron-sulfur subunit: glcF.
* Glycolaldehyde <=> Glycolate. Glycolaldehyde + NAD+ + H2O <=> Glycolate + NADH + H+ (R01333, EC 1.2.1.21). Catalysed by lactaldehyde dehydrogenase / glycolaldehyde dehydrogenase: CATMQ487_35410.
* Glycine <=> L-Threonine. L-Threonine <=> Glycine + Acetaldehyde (R00751, EC 4.1.2.48). Catalysed by threonine aldolase: ltaE (CATMQ487_16120).
* Ammonia <=> Hydroxylamine. Ammonia + NAD+ + H2O <=> Hydroxylamine + NADH + H+ (R00143, EC 1.7.99.1). Catalysed by nitrite reductase (NO-forming) / hydroxylamine reductase: nirS.
* Pyruvate <=> (S)-Lactate. (S)-Lactate + 2 Ferricytochrome c <=> Pyruvate + 2 Ferrocytochrome c + 2 H+ (R00196, EC 1.1.2.3). Catalysed by L-lactate dehydrogenase (cytochrome): lldA (CATMQ487_10620), lldD (CATMQ487_48550).
* Acetate <=> Acetyl-CoA. ATP + Acetate + CoA <=> ADP + Acetyl-CoA + Orthophosphate (R00229, EC 6.2.1.13). Catalysed by acetate---CoA ligase (ADP-forming): CATMQ487_34460.
* Acetate <=> Acetyl adenylate. ATP + Acetate <=> Diphosphate + Acetyl adenylate (R00316, EC 6.2.1.1). Catalysed by acetyl-CoA synthetase: CATMQ487_08260, acsA, CATMQ487_22440.
* Acetyl adenylate <=> Acetyl-CoA. Acetyl adenylate + CoA <=> AMP + Acetyl-CoA (R00236, EC 6.2.1.1). Catalysed by acetyl-CoA synthetase: CATMQ487_08260, acsA, CATMQ487_22440.
* Acetaldehyde <=> Acetate. Acetaldehyde + NAD+ + H2O <=> Acetate + NADH + H+ (R00710, EC 1.2.1.3). Catalysed by aldehyde dehydrogenase (NAD+): CATMQ487_43390.
* Acetaldehyde <=> Acetate. Acetaldehyde + NADP+ + H2O <=> Acetate + NADPH + H+ (R00711, EC 1.2.1.-). Catalysed by aldehyde dehydrogenase: CATMQ487_26270.
* (S)-Lactate <=> Lactoyl-CoA. Lactoyl-CoA + Propanoate <=> (S)-Lactate + Propanoyl-CoA (R01449, EC 2.8.3.1). Catalysed by propionate CoA-transferase: CATMQ487_06460, CATMQ487_47160, CATMQ487_47170.
* Methylglyoxal <=> Pyruvate. Methylglyoxal + NAD+ + H2O <=> Pyruvate + NADH + H+ (R00203, EC 1.2.1.22). Catalysed by lactaldehyde dehydrogenase / glycolaldehyde dehydrogenase: CATMQ487_35410.
* Pyruvate <=> (R)-Lactate. (R)-Lactate + 2 Ferricytochrome c <=> Pyruvate + 2 Ferrocytochrome c + 2 H+ (R00197, EC 1.1.2.4). Catalysed by D-lactate dehydrogenase (cytochrome): CATMQ487_01820.
* Pyruvate <=> (R)-Lactate. (R)-Lactate + Acceptor <=> Pyruvate + Reduced acceptor (R00297, EC 1.1.99.6). Catalysed by D-lactate dehydrogenase: CATMQ487_25320.
* Pyruvate <=> L-Cysteine. L-Cysteine + H2O <=> Hydrogen sulfide + Pyruvate + Ammonia (R00782, EC 4.4.1.13). Catalysed by cysteine-S-conjugate beta-lyase: metC.
* L-Cystine <=> Thiocysteine. L-Cystine + H2O <=> Pyruvate + Ammonia + Thiocysteine (R02408, EC 4.4.1.13). Catalysed by cysteine-S-conjugate beta-lyase: metC.
* Pyruvate <=> D-Alanine. D-Alanine + 2-Oxoglutarate <=> Pyruvate + D-Glutamate (R01148, EC 2.6.1.21). Catalysed by D-alanine transaminase: CATMQ487_03120.
* D-Alanine <=> D-Alanyl-D-alanine. ATP + 2 D-Alanine <=> ADP + Orthophosphate + D-Alanyl-D-alanine (R01150, EC 6.3.2.4). Catalysed by D-alanine-D-alanine ligase: ddl (CATMQ487_12010).
* Pyruvate <=> D-Alanine. D-Amino acid + Pyruvate <=> 2-Oxo acid + D-Alanine (R01344, EC 2.6.1.21). Catalysed by D-alanine transaminase: CATMQ487_03120.
* Pyruvate <=> Mercaptopyruvate. Mercaptopyruvate + Thioredoxin <=> Hydrogen sulfide + Pyruvate + Thioredoxin disulfide (R03105, EC 2.8.1.2). Catalysed by thiosulfate/3-mercaptopyruvate sulfurtransferase: CATMQ487_45800.
* L-Cysteine + [Enzyme]-cysteine <=> [Enzyme]-S-sulfanylcysteine. [Enzyme]-cysteine + L-Cysteine <=> [Enzyme]-S-sulfanylcysteine + L-Alanine (R07460, EC 2.8.1.7). Catalysed by cysteine desulfurase: iscS (CATMQ487_14630).
* Phosphoenolpyruvate <=> Pyruvate. Nucleoside triphosphate + Pyruvate <=> NDP + Phosphoenolpyruvate (R02320, EC 2.7.1.40). Catalysed by pyruvate kinase: pykA.
* Oxaloacetate <=> L-Aspartate. L-Aspartate + H2O + Oxygen <=> Oxaloacetate + Ammonia + Hydrogen peroxide (R00357, EC 1.4.3.16). Catalysed by L-aspartate oxidase: nadB.
* 2-Oxoglutarate <=> Succinyl-CoA. 2-Oxoglutarate + CoA + NAD+ <=> Succinyl-CoA + CO2 + NADH + H+ (R08549, EC 1.2.1.105). Catalysed by 2-oxoglutarate dehydrogenase E1 component: sucA; dihydrolipoyl dehydrogenase: odhL, lpdA; 2-oxoglutarate dehydrogenase E2 component (dihydrolipoamide succinyltransferase): sucB.
* (3S)-Citramalyl-CoA <=> (S)-2-Methylmalate. Succinyl-CoA + (S)-2-Methylmalate <=> Succinate + (3S)-Citramalyl-CoA (R03154, EC 2.8.3.22). Catalysed by itaconate CoA-transferase: CATMQ487_21540.
* Succinate semialdehyde <=> 2,4-Dihydroxyhept-2-enedioate. Succinate semialdehyde + Pyruvate <=> 2,4-Dihydroxyhept-2-enedioate (R01647, EC 4.1.2.52). Catalysed by 4-hydroxy-2-oxoheptanedioate aldolase: hpaI (CATMQ487_02900).
* 2-Hydroxy-2,4-pentadienoate <=> 2-Hydroxy-6-oxoocta-2,4,7-trienoate. 2-Hydroxy-6-oxoocta-2,4,7-trienoate + H2O <=> 2-Hydroxy-2,4-pentadienoate + Acrylic acid (R05362, EC 3.7.1.9). Catalysed by 2-hydroxymuconate-semialdehyde hydrolase: CATMQ487_04090.
* 2-Hydroxy-6-oxoocta-2,4,7-trienoate <=> 3-Vinylcatechol. 3-Vinylcatechol + Oxygen <=> 2-Hydroxy-6-oxoocta-2,4,7-trienoate (R05404, EC 1.13.11.2). Catalysed by catechol 2,3-dioxygenase: CATMQ487_04140, CATMQ487_17540.
* 2-Methylpropanoyl-CoA <=> 2-Methylprop-2-enoyl-CoA. 2-Methylpropanoyl-CoA + Acceptor <=> 2-Methylprop-2-enoyl-CoA + Reduced acceptor (R02661, EC 1.3.8.1, 1.3.8.7). Catalysed by butyryl-CoA dehydrogenase: acads; acyl-CoA dehydrogenase: CATMQ487_06450, CATMQ487_09280, CATMQ487_21530, CATMQ487_35210.
* 2-Methylprop-2-enoyl-CoA <=> (S)-3-Hydroxyisobutyryl-CoA. 2-Methylprop-2-enoyl-CoA + H2O <=> (S)-3-Hydroxyisobutyryl-CoA (R04224, EC 4.2.1.17). Catalysed by enoyl-CoA hydratase: CATMQ487_07490, dcaE; 3-hydroxyacyl-CoA dehydrogenase / enoyl-CoA hydratase / 3-hydroxybutyryl-CoA epimerase: CATMQ487_32360.
* (S)-Methylmalonate semialdehyde <=> Propanoyl-CoA. (S)-Methylmalonate semialdehyde + CoA + NAD+ <=> Propanoyl-CoA + CO2 + NADH + H+ (R00935, EC 1.2.1.27). Catalysed by malonate-semialdehyde dehydrogenase (acetylating) / methylmalonate-semialdehyde dehydrogenase: mmsA.
* (S)-Methylmalonate semialdehyde <=> Methylmalonate. (S)-Methylmalonate semialdehyde + NAD+ + H2O <=> Methylmalonate + NADH + H+ (R03869, EC 1.2.1.3). Catalysed by aldehyde dehydrogenase (NAD+): CATMQ487_43390.
* (S)-Methylmalonate semialdehyde <=> L-3-Aminoisobutanoate. L-Alanine + (S)-Methylmalonate semialdehyde <=> Pyruvate + L-3-Aminoisobutanoate (R04187, EC 2.6.1.18). Catalysed by beta-alanine--pyruvate transaminase: CATMQ487_27690.
* D-Phenylalanine <=> Phenylpyruvate. D-Phenylalanine + H2O + Quinone <=> Phenylpyruvate + Ammonia + Hydroquinone (R01374, EC 1.4.5.1). Catalysed by D-amino-acid dehydrogenase: CATMQ487_36760.
* Phenylpyruvate <=> 2-Hydroxyphenylacetate. Phenylpyruvate + Oxygen <=> 2-Hydroxyphenylacetate + CO2 (R01372, EC 1.13.11.27). Catalysed by 4-hydroxyphenylpyruvate dioxygenase: CATMQ487_25790, CATMQ487_39860.
* 2-Benzylmalic acid <=> 3-Benzylmalic acid (R10501, EC 4.2.1.-). Catalysed by 3-benzylmalate isomerase: CATMQ487_19810.
* D-Phenylalanine <=> Phenylpyruvate. D-Phenylalanine + 2-Oxoglutarate <=> Phenylpyruvate + D-Glutamate (R01582, EC 2.6.1.21). Catalysed by D-alanine transaminase: CATMQ487_03120.
* 2-Phenylacetamide <=> Phenylacetic acid. 2-Phenylacetamide + H2O <=> Phenylacetic acid + Ammonia (R02540, EC 3.5.1.4). Catalysed by amidase: CATMQ487_32470, CATMQ487_40790.
* Phenylacetic acid <=> Phenylacetaldehyde. Phenylacetaldehyde + NAD+ + H2O <=> Phenylacetic acid + NADH + H+ (R02536, EC 1.2.1.39). Catalysed by phenylacetaldehyde dehydrogenase: CATMQ487_34330.
* 2,5-Dihydroxybenzoate <=> Maleylpyruvate. 2,5-Dihydroxybenzoate + Oxygen <=> Maleylpyruvate (R02656, EC 1.13.11.4). Catalysed by gentisate 1,2-dioxygenase: CATMQ487_48560.
* 3-Fumarylpyruvate <=> Fumarate + Pyruvate. 3-Fumarylpyruvate + H2O <=> Fumarate + Pyruvate (R01085, EC 3.7.1.20). Catalysed by fumarylpyruvate hydrolase: CATMQ487_50810.
* L-Phenylalanine <=> 2-Phenylacetamide. L-Phenylalanine + Oxygen <=> 2-Phenylacetamide + CO2 (R00698, EC 1.11.1.21). Catalysed by catalase-peroxidase: katG (CATMQ487_50970).
* 4-Hydroxyphenylacetaldehyde <=> 4-Hydroxyphenylacetate. 4-Hydroxyphenylacetaldehyde + NAD+ + H2O <=> 4-Hydroxyphenylacetate + NADH + H+ (R02695, EC 1.2.1.39). Catalysed by phenylacetaldehyde dehydrogenase: CATMQ487_34330.
* 4-Hydroxyphenylacetate <=> 3,4-Dihydroxyphenylacetate. 4-Hydroxyphenylacetate + Oxygen + NADH + H+ <=> 3,4-Dihydroxyphenylacetate + NAD+ + H2O (R02698, EC 1.14.14.9). Catalysed by 4-hydroxyphenylacetate 3-hydroxylase, reductase component: CATMQ487_31590.
* Mandelonitrile <=> Prunasin. Prunasin + H2O <=> Mandelonitrile + D-Glucose (R02558, EC 3.2.1.21). Catalysed by beta-glucosidase: CATMQ487_35060.
* Prunasin <=> Amygdalin. Prunasin + D-Glucose <=> Amygdalin + H2O (R02985, EC 3.2.1.21). Catalysed by beta-glucosidase: CATMQ487_35060.
* Quercetin <=> Isoquercitrin. Isoquercitrin + H2O <=> Quercetin + beta-D-Glucose (R13065, EC 3.2.1.21). Catalysed by beta-glucosidase: CATMQ487_35060.
* Ferulate <=> Feruloyl-CoA. Ferulate + CoA + ATP <=> Feruloyl-CoA + Products of ATP breakdown (R05744, EC 6.2.1.34). Catalysed by trans-feruloyl-CoA synthase: CATMQ487_11030, CATMQ487_47200.
* 4-Coumaryl alcohol <=> p-Hydroxyphenyl lignin (R04007, EC 1.11.1.21). Catalysed by catalase-peroxidase: katG.
* Coniferyl alcohol <=> Guaiacyl lignin (R02596, EC 1.11.1.21). Catalysed by catalase-peroxidase: katG.
* Sinapyl alcohol <=> Syringyl lignin (R03919, EC 1.11.1.21). Catalysed by catalase-peroxidase: katG.
* Itaconate <=> Itaconyl-CoA. ATP + Itaconate + CoA <=> ADP + Orthophosphate + Itaconyl-CoA (R02404, EC 6.2.1.5). Catalysed by succinyl-CoA synthetase alpha subunit: sucD_1, sucD_2; succinyl-CoA synthetase beta subunit: sucC_1, sucC_2.
* Itaconate <=> Itaconyl-CoA. Succinyl-CoA + Itaconate <=> Succinate + Itaconyl-CoA (R02407, EC 2.8.3.-). Catalysed by itaconate CoA-transferase: CATMQ487_21540.
* D-Fructose 6-phosphate <=> D-Fructose 1,6-bisphosphate. Diphosphate + D-Fructose 6-phosphate <=> Orthophosphate + D-Fructose 1,6-bisphosphate (R00764, EC 2.7.1.90). Catalysed by ATP-dependent phosphofructokinase / diphosphate-dependent phosphofructokinase: pfp, pfkA.
* D-Ribulose 5-phosphate <=> D-Ribulose. ATP + D-Ribulose <=> ADP + D-Ribulose 5-phosphate (R01526, EC 2.7.1.47). Catalysed by D-ribulokinase: CATMQ487_50420.
* D-Ribulose <=> Ribitol. Ribitol + NAD+ <=> D-Ribulose + NADH + H+ (R01895, EC 1.1.1.56). Catalysed by ribitol 2-dehydrogenase: rdh (CATMQ487_02000).
* GTP <=> Guanosine 3'-diphosphate 5'-triphosphate. ATP + GTP <=> AMP + Guanosine 3'-diphosphate 5'-triphosphate (R00429, EC 2.7.6.5). Catalysed by GTP pyrophosphokinase: relA (CATMQ487_26730); GTP diphosphokinase / guanosine-3',5'-bis(diphosphate) 3'-diphosphatase: CATMQ487_45020.
* Guanosine 3'-diphosphate 5'-triphosphate <=> Guanosine 3',5'-bis(diphosphate). Guanosine 3'-diphosphate 5'-triphosphate + H2O <=> Guanosine 3',5'-bis(diphosphate) + Orthophosphate (R03409, EC 3.6.1.11, 3.6.1.40). Catalysed by exopolyphosphatase / guanosine-5'-triphosphate,3'-diphosphate pyrophosphatase: ppx (CATMQ487_50110).
* Guanosine 3',5'-bis(diphosphate) <=> GDP. Guanosine 3',5'-bis(diphosphate) + H2O <=> GDP + Diphosphate (R00336, EC 3.1.7.2). Catalysed by GTP diphosphokinase / guanosine-3',5'-bis(diphosphate) 3'-diphosphatase: CATMQ487_45020.
* GDP <=> GTP. GTP + Pyruvate <=> GDP + Phosphoenolpyruvate (R00430, EC 2.7.1.40). Catalysed by pyruvate kinase: pykA.
* GTP <=> 3',5'-Cyclic GMP. GTP <=> 3',5'-Cyclic GMP + Diphosphate (R00434, EC 4.6.1.1). Catalysed by adenylate cyclase: CATMQ487_35130.
* Xanthosine 5'-phosphate <=> Xanthosine. Xanthosine 5'-phosphate + H2O <=> Xanthosine + Orthophosphate (R02719, EC 3.1.3.5). Catalysed by 5'/3'-nucleotidase: surE.
* Xanthosine <=> Xanthine. Xanthosine + Orthophosphate <=> Xanthine + alpha-D-Ribose 1-phosphate (R02297, EC 2.4.2.1). Catalysed by purine/pyrimidine-nucleoside phosphorylase: CATMQ487_43870.
* dGTP <=> dGMP. dGTP + H2O <=> dGMP + Diphosphate (R01855, EC 3.6.1.-). Catalysed by XTP/dITP diphosphohydrolase: CATMQ487_45090.
* dGTP <=> Deoxyguanosine. dGTP + H2O <=> Deoxyguanosine + Triphosphate (R01856, EC 3.1.5.1). Catalysed by dGTPase: CATMQ487_13840.
* Deoxyguanosine <=> dGMP. dGMP + H2O <=> Deoxyguanosine + Orthophosphate (R01968, EC 3.1.3.5). Catalysed by 5'/3'-nucleotidase: surE.
* Dihydrofolate <=> Folate. Dihydrofolate + NAD+ <=> Folate + NADH + H+ (R02235, EC 1.5.1.3). Catalysed by dihydrofolate reductase: CATMQ487_43300.
* Folate <=> Tetrahydrofolate. Tetrahydrofolate + 2 NAD+ <=> Folate + 2 NADH + 2 H+ (R00937, EC 1.5.1.3). Catalysed by dihydrofolate reductase: CATMQ487_43300.
* Tetrahydrofolate <=> 10-Formyltetrahydrofolate. 10-Formyltetrahydrofolate + H2O <=> Formate + Tetrahydrofolate (R00944, EC 3.5.1.10). Catalysed by formyltetrahydrofolate deformylase: purU (CATMQ487_42780).
* Folinic acid <=> 5,10-Methenyltetrahydrofolate. ATP + Folinic acid + H+ <=> ADP + Orthophosphate + 5,10-Methenyltetrahydrofolate (R02301, EC 6.3.3.2). Catalysed by 5-formyltetrahydrofolate cyclo-ligase: CATMQ487_07510.
* Tetrahydrofolate <=> 10-Formyltetrahydrofolate. L-Methionyl-tRNA + 10-Formyltetrahydrofolate <=> Tetrahydrofolate + N-Formylmethionyl-tRNA (R03940, EC 2.1.2.9). Catalysed by methionyl-tRNA formyltransferase: fmt (CATMQ487_00420).
* Tetrahydrofolate <=> 5,10-Methenyltetrahydrofolate. 5'-Phosphoribosylglycinamide + 5,10-Methenyltetrahydrofolate + H2O <=> 5'-Phosphoribosyl-N-formylglycinamide + Tetrahydrofolate (R04326, EC 2.1.2.2). Catalysed by phosphoribosylglycinamide formyltransferase 1: purN.
* Folate <=> Tetrahydrofolate. Tetrahydrofolate + 2 NADP+ <=> Folate + 2 NADPH + 2 H+ (R00940, EC 1.5.1.3). Catalysed by dihydrofolate reductase: CATMQ487_43300.
* Dihydrofolate <=> Folate. Dihydrofolate + NADP+ <=> Folate + NADPH + H+ (R02236, EC 1.5.1.3). Catalysed by dihydrofolate reductase: CATMQ487_43300.
* L-Methionine <=> Methanethiol. O-Acetyl-L-homoserine + Methanethiol <=> L-Methionine + Acetate (R00651, EC 2.5.1.49). Catalysed by O-acetylhomoserine (thiol)-lyase: CATMQ487_03230, metY (CATMQ487_06910), cysD_1 (CATMQ487_15840).
* Thiosulfate <=> Sulfite. Thiosulfate + Cyanide ion <=> Sulfite + Thiocyanate (R01931, EC 2.8.1.1). Catalysed by thiosulfate/3-mercaptopyruvate sulfurtransferase: CATMQ487_45800.
* P1,P4-Bis(5'-adenosyl)tetraphosphate <=> ADP. P1,P4-Bis(5'-adenosyl)tetraphosphate + H2O <=> 2 ADP (R00125, EC 3.6.1.41). Catalysed by bis(5'-nucleosyl)-tetraphosphatase (symmetrical): apaH (CATMQ487_18970).
* AMP <=> Adenine. AMP + H2O <=> Adenine + D-Ribose 5-phosphate (R00182, EC 3.2.2.4). Catalysed by AMP nucleosidase: amn (CATMQ487_08650).
* AMP <=> Adenosine. ATP + Adenosine <=> ADP + AMP (R00185, EC 2.7.1.20). Catalysed by adenosine kinase: CATMQ487_00730.
* Adenosine <=> Adenine. Adenosine + Orthophosphate <=> Adenine + alpha-D-Ribose 1-phosphate (R01561, EC 2.4.2.1). Catalysed by purine-nucleoside/S-methyl-5'-thioadenosine phosphorylase / adenosine deaminase: CATMQ487_34620; purine/pyrimidine-nucleoside phosphorylase: CATMQ487_43870.
* AMP <=> Adenine. AMP + Diphosphate <=> Adenine + 5-Phospho-alpha-D-ribose 1-diphosphate (R00190, EC 2.4.2.7). Catalysed by adenine phosphoribosyltransferase: apt (CATMQ487_06290).
* ATP <=> 3',5'-Cyclic AMP. ATP <=> 3',5'-Cyclic AMP + Diphosphate (R00089, EC 4.6.1.1). Catalysed by adenylate cyclase: CATMQ487_35130.
* dATP <=> dADP. dATP + Pyruvate <=> dADP + Phosphoenolpyruvate (R01138, EC 2.7.1.40). Catalysed by pyruvate kinase: pykA.
* dADP <=> dAMP. ATP + dAMP <=> ADP + dADP (R01547, EC 2.7.4.3). Catalysed by adenylate kinase: adK.
* dAMP <=> Deoxyadenosine. dAMP + H2O <=> Deoxyadenosine + Orthophosphate (R02088, EC 3.1.3.5). Catalysed by 5'/3'-nucleotidase: surE.
* Sulfite <=> Sulfate. Sulfite + Quinone + H2O <=> Sulfate + Hydroquinone (R11487, EC 1.8.5.6). Catalysed by sulfite dehydrogenase (quinone) subunit SoeA: CATMQ487_48850; sulfite dehydrogenase (quinone) subunit SoeB: CATMQ487_48840; sulfite dehydrogenase (quinone) subunit SoeC: CATMQ487_48830.
* Methanesulfonic acid <=> Sulfite. Methanesulfonic acid + NADH + H+ + Oxygen <=> Formaldehyde + NAD+ + Sulfite + H2O (R09513, EC 1.14.13.111). Catalysed by toluene monooxygenase system ferredoxin subunit: CATMQ487_04330; toluene monooxygenase electron transfer component: mphP_2.
* Cob(I)yrinate a,c diamide <=> Adenosyl cobyrinate a,c diamide. Cob(I)yrinate a,c diamide + ATP <=> Adenosyl cobyrinate a,c diamide + Triphosphate (R05220, EC 2.5.1.17). Catalysed by cob(I)alamin adenosyltransferase: CATMQ487_41190.
* 1-(5'-Phosphoribosyl)-5-amino-4-imidazolecarboxamide <=> 5-Amino-4-imidazolecarboxyamide. 1-(5'-Phosphoribosyl)-5-amino-4-imidazolecarboxamide + Diphosphate <=> 5-Amino-4-imidazolecarboxyamide + 5-Phospho-alpha-D-ribose 1-diphosphate (R04378, EC 2.4.2.7). Catalysed by adenine phosphoribosyltransferase: apt.
* Hypoxanthine <=> Adenine. Adenine + H2O <=> Hypoxanthine + Ammonia (R01244, EC 3.5.4.2). Catalysed by adenine deaminase: add (CATMQ487_47870).
* IMP <=> GMP. IMP + Ammonia + NADP+ <=> GMP + NADPH + H+ (R01134, EC 1.7.1.7). Catalysed by GMP reductase: guaC (CATMQ487_38090).
* Dimethylallyl diphosphate <=> tRNA containing 6-isopentenyladenosine. Dimethylallyl diphosphate + tRNA adenine <=> Diphosphate + tRNA containing 6-isopentenyladenosine (R01122, EC 2.5.1.75). Catalysed by tRNA dimethylallyltransferase: miaA (CATMQ487_42990).
* 3-Methyl-2-oxobutanoic acid <=> L-Valine. L-Valine + Pyruvate <=> 3-Methyl-2-oxobutanoic acid + L-Alanine (R01215, EC 2.6.1.66). Catalysed by alanine-synthesizing transaminase: CATMQ487_24430.
* 2-Oxobutanoate <=> Propanoyl-CoA. 2 Oxidized ferredoxin + 2-Oxobutanoate + CoA <=> 2 Reduced ferredoxin + Propanoyl-CoA + CO2 + 2 H+ (R01199, EC 1.2.7.1). Catalysed by pyruvate ferredoxin oxidoreductase alpha subunit: porA; pyruvate ferredoxin oxidoreductase beta subunit: CATMQ487_04660; pyruvate ferredoxin oxidoreductase gamma subunit: CATMQ487_04640.
* D-Fructose <=> D-Fructose 6-phosphate. ATP + D-Fructose <=> ADP + D-Fructose 6-phosphate (R00760, EC 2.7.1.4). Catalysed by fructokinase: CATMQ487_26560, CATMQ487_33690.
* D-Fructose 1-phosphate <=> Glycerone phosphate. D-Fructose 1-phosphate <=> Glycerone phosphate + D-Glyceraldehyde (R02568, EC 4.1.2.13). Catalysed by fructose-bisphosphate aldolase, class II: cbbA, fba.
* D-Mannose <=> D-Mannose 6-phosphate. Protein N(pi)-phospho-L-histidine + D-Mannose <=> Protein histidine + D-Mannose 6-phosphate (R02630, EC 2.7.1.191). Catalysed by mannose PTS system EIIA component: CATMQ487_14380.
* beta-D-Glucose <=> beta-D-Glucose 6-phosphate. ATP + beta-D-Glucose <=> ADP + beta-D-Glucose 6-phosphate (R01600, EC 2.7.1.2). Catalysed by glucokinase: glk.
* alpha-D-Glucose <=> Dextrin. Dextrin + H2O <=> D-Glucose + Dextrin (R01791, EC 3.2.1.10). Catalysed by oligo-1,6-glucosidase: CATMQ487_43470.
* CTP <=> CMP. CTP + H2O <=> CMP + Diphosphate (R00515, EC 3.6.1.-). Catalysed by nucleoside triphosphate pyrophosphatase: CATMQ487_28950.
* CMP <=> Cytidine. CMP + H2O <=> Cytidine + Orthophosphate (R00511, EC 3.1.3.5). Catalysed by 5'/3'-nucleotidase: surE.
* Cytidine <=> Cytosine. Cytidine + Orthophosphate <=> Cytosine + alpha-D-Ribose 1-phosphate (R02296, EC 2.4.2.2). Catalysed by purine/pyrimidine-nucleoside phosphorylase: CATMQ487_43870.
* dCTP <=> dUTP. dCTP + H2O <=> dUTP + Ammonia (R02325, EC 3.5.4.13). Catalysed by dCTP deaminase: dcd (CATMQ487_37540).
* dUDP <=> dUMP. ATP + dUMP <=> ADP + dUDP (R02098, EC 2.7.4.9). Catalysed by dTMP kinase: tmk.
* D-Lysine <=> 6-Amino-2-oxohexanoate. D-Lysine + 2-Oxo acid <=> 6-Amino-2-oxohexanoate + D-Amino acid (R02851, EC 2.6.1.21). Catalysed by D-alanine transaminase: CATMQ487_03120.
* L-Serine <=> Dehydroalanine. L-Serine <=> Dehydroalanine + H2O (R00590, EC 4.3.1.17). Catalysed by L-serine dehydratase: sdaA; L-serine/L-threonine ammonia-lyase: ilvA_2.
* L-Serine <=> 5,10-Methylenetetrahydromethanopterin. L-Serine + 5,6,7,8-Tetrahydromethanopterin <=> 5,10-Methylenetetrahydromethanopterin + Glycine + H2O (R09099, EC 2.1.2.1). Catalysed by glycine hydroxymethyltransferase: glyA1.
* D-Glycerate <=> 2-Hydroxy-3-oxopropanoate. D-Glycerate + NAD+ <=> 2-Hydroxy-3-oxopropanoate + NADH + H+ (R01745, EC 1.1.1.60). Catalysed by 2-hydroxy-3-oxopropionate reductase: CATMQ487_42440.
* D-Glycerate <=> 2-Hydroxy-3-oxopropanoate. D-Glycerate + NADP+ <=> 2-Hydroxy-3-oxopropanoate + NADPH + H+ (R01747, EC 1.1.1.60). Catalysed by 2-hydroxy-3-oxopropionate reductase: CATMQ487_42440.
* N-Acetyl-D-glucosamine <=> N-Acetyl-alpha-D-glucosamine 1-phosphate. N-Acetyl-D-glucosamine + ATP <=> N-Acetyl-alpha-D-glucosamine 1-phosphate + ADP (R08968, EC 2.7.1.162, 2.7.1.-). Catalysed by N-acetylmuramate 1-kinase: CATMQ487_08900.
* Chitobiose <=> N-Acetyl-D-glucosamine. Chitobiose + H2O <=> 2 N-Acetyl-D-glucosamine (R00022, EC 3.2.1.52). Catalysed by beta-N-acetylhexosaminidase: nagZ (CATMQ487_12760).
* Uroporphyrinogen I <=> Coproporphyrinogen I. Uroporphyrinogen I <=> Coproporphyrinogen I + 4 CO2 (R04972, EC 4.1.1.37). Catalysed by uroporphyrinogen decarboxylase: hemE.
* Heme <=> Heme O. Heme + H2O + trans,trans-Farnesyl diphosphate <=> Heme O + Diphosphate (R07411, EC 2.5.1.141). Catalysed by heme o synthase: ctaB (CATMQ487_49370).
* Heme O <=> Heme A. Heme O + H2O + 2 Acceptor <=> Heme A + 2 Reduced acceptor (R07412, EC 1.17.99.9). Catalysed by heme a synthase: CATMQ487_49380.
* L-Proline <=> Hydroxyproline. L-Proline + 2-Oxoglutarate + Oxygen <=> Hydroxyproline + Succinate + CO2 (R01252, EC 1.14.11.2). Catalysed by prolyl 4-hydroxylase: CATMQ487_18880.
* Hydroxyproline <=> L-1-Pyrroline-3-hydroxy-5-carboxylate. Hydroxyproline + NAD+ <=> L-1-Pyrroline-3-hydroxy-5-carboxylate + NADH + H+ (R03291, EC 1.5.1.2). Catalysed by pyrroline-5-carboxylate reductase: proC.
* Hydroxyproline <=> L-1-Pyrroline-3-hydroxy-5-carboxylate. Hydroxyproline + NADP+ <=> L-1-Pyrroline-3-hydroxy-5-carboxylate + NADPH + H+ (R03293, EC 1.5.1.2). Catalysed by pyrroline-5-carboxylate reductase: proC.
* alpha-D-Ribose 1-phosphate <=> D-Ribose 5-phosphate (R01057, EC 5.4.2.2). Catalysed by phosphoglucomutase: CATMQ487_26630.
* UMP <=> UTP. UTP + H2O <=> UMP + Diphosphate (R00662, EC 3.6.1.-). Catalysed by nucleoside triphosphate pyrophosphatase: CATMQ487_28950; UTP pyrophosphatase: ygjP (CATMQ487_34130).
* UMP <=> Uridine. UMP + H2O <=> Uridine + Orthophosphate (R00963, EC 3.1.3.5). Catalysed by 5'/3'-nucleotidase: surE.
* UMP <=> Uracil. UMP + Diphosphate <=> Uracil + 5-Phospho-alpha-D-ribose 1-diphosphate (R00966, EC 2.4.2.9). Catalysed by uracil phosphoribosyltransferase: upp (CATMQ487_27990); pyrimidine operon attenuation protein / uracil phosphoribosyltransferase: pyrR (CATMQ487_51780).
* Riboflavin <=> FMN. FMN + H2O <=> Riboflavin + Orthophosphate (R00548, EC 3.1.3.102). Catalysed by FMN hydrolase / 5-amino-6-(5-phospho-D-ribitylamino)uracil phosphatase: CATMQ487_22430.
* Thiamin diphosphate <=> Thiamin monophosphate. Thiamin diphosphate + H2O <=> Thiamin monophosphate + Orthophosphate (R00615, EC 3.6.1.-). Catalysed by ribosome biogenesis GTPase / thiamine phosphate phosphatase: rsgA_1, rsgA_2.
* Thiamin diphosphate <=> Thiamin triphosphate. Thiamin diphosphate + ADP <=> Thiamin triphosphate + AMP (R11319, EC 2.7.4.3). Catalysed by adenylate kinase: adK.
* Inositol 1-phosphate <=> myo-Inositol. Inositol 1-phosphate + H2O <=> myo-Inositol + Orthophosphate (R01185, EC 3.1.3.25). Catalysed by myo-inositol-1(or 4)-monophosphatase: CATMQ487_41410.
* Menaquinone <=> Menaquinol. Menaquinone + H+ + NADH <=> Menaquinol + NAD+ (R02964, EC 1.6.5.2). Catalysed by NAD(P)H dehydrogenase (quinone): CATMQ487_34230.
* 3,4-Dihydroxybenzoate <=> 4-Carboxy-2-hydroxymuconate semialdehyde. 3,4-Dihydroxybenzoate + Oxygen <=> 4-Carboxy-2-hydroxymuconate semialdehyde (R01632, EC 1.13.11.8). Catalysed by protocatechuate 4,5-dioxygenase, alpha chain: CATMQ487_08070, CATMQ487_08200; protocatechuate 4,5-dioxygenase, beta chain: pcaH_1 (CATMQ487_08080), pcaH_2 (CATMQ487_08210).
* 4-Hydroxybenzoate <=> 3,4-Dihydroxybenzoate. 4-Hydroxybenzoate + Oxygen + NADPH + H+ <=> 3,4-Dihydroxybenzoate + NADP+ + H2O (R01298, EC 1.14.13.2). Catalysed by p-hydroxybenzoate 3-monooxygenase: pobA (CATMQ487_07430).
* 2-Polyprenyl-6-methoxyphenol <=> 2-Polyprenyl-6-methoxy-1,4-benzoquinone. 2-Polyprenyl-6-methoxyphenol + Oxygen <=> 2-Polyprenyl-6-methoxy-1,4-benzoquinone + H2O (R08773, EC 1.14.13.-). Catalysed by 2-octaprenyl-6-methoxyphenol hydroxylase: CATMQ487_49770.
* 2-Polyprenyl-6-methoxy-1,4-benzoquinone <=> 2-Polyprenyl-3-methyl-6-methoxy-1,4-benzoquinone. 2-Polyprenyl-6-methoxy-1,4-benzoquinone + S-Adenosyl-L-methionine <=> 2-Polyprenyl-3-methyl-6-methoxy-1,4-benzoquinone + S-Adenosyl-L-homocysteine (R08774). Catalysed by demethylmenaquinone methyltransferase / 2-methoxy-6-polyprenyl-1,4-benzoquinol methylase: ubiE_1, CATMQ487_44520, ubiE_2.
